methylglyoxal degradation III in [Clostridium] innocuum
Subsystem of I46 (AGStecher/OMM12-Resource), a genome-scale metabolic model of [Clostridium] innocuum. It holds 26 reactions and 6 genes.

1. Glycerol:NAD+ oxidoreductase (rxn00763_c0), EC 1.1.1.1
   NAD + Glycerol <-> H+ + NADH + D-Glyceraldehyde  (cytosol)
   Genes: QQR24470_1 or QQR25932_1 or QQR27501_1 or QQR27619_1 or QQR27739_1 or QQR27803_1

2. Glycerol:NADP+ oxidoreductase (rxn00765_c0), EC 1.1.1.2
   NADP + Glycerol <-> H+ + NADPH + D-Glyceraldehyde  (cytosol)
   Genes: QQR25932_1 or QQR27501_1 or QQR27619_1 or QQR27739_1 or QQR27803_1

3. Xylitol:NADP+ oxidoreductase (rxn01043_c0), EC 1.1.1.21, 1.1.1.139
   NADP + Xylitol <-> H+ + NADPH + Xylose  (cytosol)
   Genes: QQR25932_1 or QQR27501_1 or QQR27619_1 or QQR27739_1 or QQR27803_1

4. L-Arabitol:NAD+ 1-oxidoreductase (rxn01290_c0), EC 1.1.1.21, 1.1.1.139
   NAD + L-Lyxitol <-> H+ + NADH + L-Arabinose  (cytosol)
   Genes: QQR25932_1 or QQR27501_1 or QQR27619_1 or QQR27739_1 or QQR27803_1

5. L-Arabitol:NADP+ 1-oxidoreductase (rxn01291_c0), EC 1.1.1.21, 1.1.1.139
   NADP + L-Lyxitol <-> H+ + NADPH + L-Arabinose  (cytosol)
   Genes: QQR25932_1 or QQR27501_1 or QQR27619_1 or QQR27739_1 or QQR27803_1

6. D-Glucitol:NADP+ 1-oxidoreductase (rxn01310_c0), EC 1.1.1.21, 1.1.1.139
   NADP + Sorbitol <-> H+ + D-Glucose + NADPH  (cytosol)
   Genes: QQR25932_1 or QQR27501_1 or QQR27619_1 or QQR27739_1 or QQR27803_1

7. Propane-1,2-diol:NAD+ 1-oxidoreductase (rxn01879_c0), EC 1.1.1.21, 1.1.1.139
   NADP + 1,2-Propanediol <-> H+ + NADPH + Lactaldehyde  (cytosol)
   Genes: QQR25932_1 or QQR27501_1 or QQR27619_1 or QQR27739_1 or QQR27803_1

8. Lactaldehyde:NAD+ 1-oxidoreductase (rxn01835_c0), EC 1.1.1.21, 1.1.1.139
   NAD + Lactaldehyde <-> H+ + NADH + 2-Oxopropanal  (cytosol)
   Genes: QQR25932_1 or QQR27501_1 or QQR27619_1 or QQR27739_1 or QQR27803_1

9. (R)-Lactaldehyde:NAD+ oxidoreductase (rxn01831_c0), EC 1.1.1.21, 1.1.1.139
   NAD + D-Lactaldehyde <-> H+ + NADH + 2-Oxopropanal  (cytosol)
   Genes: QQR25932_1 or QQR27501_1 or QQR27619_1 or QQR27739_1 or QQR27803_1

10. Lactaldehyde:NAD+ 1-oxidoreductase (rxn15341_c0), EC 1.1.1.21, 1.1.1.139
   NAD + L-Lactaldehyde <-> H+ + NADH + 2-Oxopropanal  (cytosol)
   Genes: QQR25932_1 or QQR27501_1 or QQR27619_1 or QQR27739_1 or QQR27803_1

11. Alditol:NAD+ 1-oxidoreductase (rxn06252_c0), EC 1.1.1.21, 1.1.1.139
   NAD + Alditol <-> H+ + NADH + Aldose  (cytosol)
   Genes: QQR25932_1 or QQR27501_1 or QQR27619_1 or QQR27739_1 or QQR27803_1

12. Alditol:NADP+ 1-oxidoreductase (rxn06253_c0), EC 1.1.1.21, 1.1.1.139
   NADP + Alditol <-> H+ + NADPH + Aldose  (cytosol)
   Genes: QQR25932_1 or QQR27501_1 or QQR27619_1 or QQR27739_1 or QQR27803_1

13. galactitol:NAD+ 1-oxidoreductase (rxn11551_c0), EC 1.1.1.21, 1.1.1.139
   H+ + NADH + Galactose <-> NAD + Dulcose  (cytosol)
   Genes: QQR25932_1 or QQR27501_1 or QQR27619_1 or QQR27739_1 or QQR27803_1

14. galactitol:NADP+ 1-oxidoreductase (rxn11552_c0), EC 1.1.1.21, 1.1.1.139
   H+ + NADPH + Galactose <-> NADP + Dulcose  (cytosol)
   Genes: QQR25932_1 or QQR27501_1 or QQR27619_1 or QQR27739_1 or QQR27803_1

15. galactitol:NAD+ 1-oxidoreductase (rxn15122_c0), EC 1.1.1.21, 1.1.1.139
   H+ + NADH + beta D-Galactose <-> NAD + Dulcose  (cytosol)
   Genes: QQR25932_1 or QQR27501_1 or QQR27619_1 or QQR27739_1 or QQR27803_1

16. galactitol:NAD+ 1-oxidoreductase (rxn15123_c0), EC 1.1.1.21, 1.1.1.139
   H+ + NADH + alpha-D-Galactose <-> NAD + Dulcose  (cytosol)
   Genes: QQR25932_1 or QQR27501_1 or QQR27619_1 or QQR27739_1 or QQR27803_1

17. galactitol:NADP+ 1-oxidoreductase (rxn15126_c0), EC 1.1.1.21, 1.1.1.139
   H+ + NADPH + beta D-Galactose <-> NADP + Dulcose  (cytosol)
   Genes: QQR25932_1 or QQR27501_1 or QQR27619_1 or QQR27739_1 or QQR27803_1

18. galactitol:NADP+ 1-oxidoreductase (rxn15127_c0), EC 1.1.1.21, 1.1.1.139
   H+ + NADPH + alpha-D-Galactose <-> NADP + Dulcose  (cytosol)
   Genes: QQR25932_1 or QQR27501_1 or QQR27619_1 or QQR27739_1 or QQR27803_1

19. xylitol:NADP+ oxidoreductase (rxn15189_c0), EC 1.1.1.21, 1.1.1.139
   NADP + Xylitol <-> H+ + NADPH + alpha-D-Xylose  (cytosol)
   Genes: QQR25932_1 or QQR27501_1 or QQR27619_1 or QQR27739_1 or QQR27803_1

20. xylitol:NADP+ oxidoreductase (rxn15190_c0), EC 1.1.1.21, 1.1.1.139
   NADP + Xylitol <-> H+ + NADPH + beta-D-Xylose  (cytosol)
   Genes: QQR25932_1 or QQR27501_1 or QQR27619_1 or QQR27739_1 or QQR27803_1

21. L-Arabitol:NAD+ 1-oxidoreductase (rxn15238_c0), EC 1.1.1.21, 1.1.1.139
   NAD + L-Lyxitol <-> H+ + NADH + beta-L-Arabinose  (cytosol)
   Genes: QQR25932_1 or QQR27501_1 or QQR27619_1 or QQR27739_1 or QQR27803_1

22. L-Arabitol:NADP+ 1-oxidoreductase (rxn15240_c0), EC 1.1.1.21, 1.1.1.139
   NADP + L-Lyxitol <-> H+ + NADPH + beta-L-Arabinose  (cytosol)
   Genes: QQR25932_1 or QQR27501_1 or QQR27619_1 or QQR27739_1 or QQR27803_1

23. L-Arabitol:NAD+ 1-oxidoreductase (rxn15239_c0), EC 1.1.1.21, 1.1.1.139
   NAD + L-Lyxitol <-> H+ + NADH + alpha-L-Arabinose  (cytosol)
   Genes: QQR25932_1 or QQR27501_1 or QQR27619_1 or QQR27739_1 or QQR27803_1

24. L-Arabitol:NADP+ 1-oxidoreductase (rxn15241_c0), EC 1.1.1.21, 1.1.1.139
   NADP + L-Lyxitol <-> H+ + NADPH + alpha-L-Arabinose  (cytosol)
   Genes: QQR25932_1 or QQR27501_1 or QQR27619_1 or QQR27739_1 or QQR27803_1

25. Propane-1,2-diol:NAD+ 1-oxidoreductase (rxn15345_c0), EC 1.1.1.21, 1.1.1.139
   NADP + (2S)-propane-1,2-diol <-> H+ + NADPH + L-Lactaldehyde  (cytosol)
   Genes: QQR25932_1 or QQR27501_1 or QQR27619_1 or QQR27739_1 or QQR27803_1

26. Propane-1,2-diol:NAD+ 1-oxidoreductase (rxn15346_c0), EC 1.1.1.21, 1.1.1.139
   NADP + (R)-1,2-Propanediol <-> H+ + NADPH + D-Lactaldehyde  (cytosol)
   Genes: QQR25932_1 or QQR27501_1 or QQR27619_1 or QQR27739_1 or QQR27803_1